KBase model GCF_000008185.1: Thiamine metabolism
Organism: Treponema denticola ATCC 35405
6 reactions and 1 gene.
The model file names no subsystems; reactions are grouped by the subsystem or pathway that their identifiers have in BiGG, VMH, KEGG or MetaCyc, so a group may be only a fragment of its pathway.

1. 1-Deoxy-D-xylulose-5-phosphate pyruvate-lyase (carboxylating), EC 2.2.1.7
   Pyruvate + H+ + Glyceraldehyde3-phosphate → CO2 + 1-deoxy-D-xylulose5-phosphate  (cytosol)
   Genes: dxs

2. ATP:4-methyl-5-(2-hydroxyethyl)-thiazole 2-phosphotransferase, EC 2.7.1.50
   ADP + H+ + 4-Methyl-5--2-phosphoethyl-thiazole → ATP + 4-Methyl-5--2-hydroxyethyl-thiazole  (cytosol)

3. Thiamin hydrolase, EC 3.5.99.2
   H+ + Toxopyrimidine + 4-Methyl-5--2-hydroxyethyl-thiazole → H2O + Thiamin  (cytosol)

4. thiamin diphosphatase, extracellular
   2 Phosphate + 2 H+ + Thiamin → 2 H2O + TPP  (cytosol)

5. 2-methyl-4-amino-5-hydroxymethylpyrimidine-diphosphate:4-methyl-5-(2-phosphoethyl)-thiazole 2-methyl-4-aminopyridine-5-methenyltransferase, EC 2.5.1.3
   4-Methyl-5--2-phosphoethyl-thiazole + 4-Amino-2-methyl-5-diphosphomethylpyrimidine → PPi + Thiamine phosphate  (cytosol)

6. Thiamin diphosphate phosphohydrolase, EC 3.6.1.15
   Phosphate + 2 H+ + Thiamine phosphate → H2O + TPP  (cytosol)